Microbial metabolism in diverse environments - Edwardsiella tarda (part 2 of 2)
KEGG pathway etd01120
Organism: Edwardsiella tarda (Prokaryotes > Bacteria > Enterobacteria > Edwardsiella)
The steps and any description are KEGG's general ones. This genome's genes are matched to them by orthology.

Further reactions
- Succinate semialdehyde <=> Succinate. Succinate semialdehyde + NADP+ + H2O <=> Succinate + NADPH + H+ (R00714, EC 1.2.1.16, 1.2.1.79). Catalysed by succinate-semialdehyde dehydrogenase / glutarate-semialdehyde dehydrogenase: ETAF_0519.
- L-Glutamate <=> L-Glutamine. 2 L-Glutamate + NADP+ <=> L-Glutamine + 2-Oxoglutarate + NADPH + H+ (R00114, EC 1.4.1.13). Catalysed by glutamate synthase (NADPH) large chain: ETAF_0478; glutamate synthase (NADPH) small chain: ETAF_0477.
- 2-Oxoglutarate <=> Succinyl-CoA. 2-Oxoglutarate + CoA + NAD+ <=> Succinyl-CoA + CO2 + NADH + H+ (R08549, EC 1.2.1.105). Catalysed by 2-oxoglutarate dehydrogenase E1 component: ETAF_2325; dihydrolipoyl dehydrogenase: ETAF_0606, ETAF_3140; 2-oxoglutarate dehydrogenase E2 component (dihydrolipoamide succinyltransferase): ETAF_2324.
- L-Glutamate <=> 4-Aminobutanoate. L-Glutamate <=> 4-Aminobutanoate + CO2 (R00261, EC 4.1.1.15). Catalysed by glutamate decarboxylase: ETAF_2604.
- L-Glutamate <=> L-Glutamyl-tRNA(Glu). tRNA(Glu) + L-Glutamate + ATP <=> L-Glutamyl-tRNA(Glu) + Diphosphate + AMP (R05578, EC 6.1.1.17). Catalysed by glutamyl-tRNA synthetase: ETAF_1064.
- L-Glutamyl-tRNA(Glu) <=> (S)-4-Amino-5-oxopentanoate. L-Glutamyl-tRNA(Glu) + NADPH + H+ <=> (S)-4-Amino-5-oxopentanoate + tRNA(Glu) + NADP+ (R04109, EC 1.2.1.70). Catalysed by glutamyl-tRNA reductase: ETAF_1301.
- (S)-4-Amino-5-oxopentanoate <=> 5-Aminolevulinate. 5-Aminolevulinate <=> (S)-4-Amino-5-oxopentanoate (R02272, EC 5.4.3.8). Catalysed by glutamate-1-semialdehyde 2,1-aminomutase: ETAF_2518.
- 5-Aminolevulinate <=> Porphobilinogen. 2 5-Aminolevulinate <=> Porphobilinogen + 2 H2O (R00036, EC 4.2.1.24). Catalysed by porphobilinogen synthase: ETAF_0127.
- Porphobilinogen <=> Hydroxymethylbilane. 4 Porphobilinogen + H2O <=> Hydroxymethylbilane + 4 Ammonia (R00084, EC 2.5.1.61). Catalysed by hydroxymethylbilane synthase: ETAF_0090.
- Hydroxymethylbilane <=> Uroporphyrinogen III. Hydroxymethylbilane <=> Uroporphyrinogen III + H2O (R03165, EC 4.2.1.75). Catalysed by uroporphyrinogen-III synthase: ETAF_0089.
- Uroporphyrinogen III <=> Precorrin 2. 2 S-Adenosyl-L-methionine + Uroporphyrinogen III <=> 2 S-Adenosyl-L-homocysteine + Precorrin 2 (R03194, EC 2.1.1.107). Catalysed by uroporphyrin-III C-methyltransferase / precorrin-2 dehydrogenase / sirohydrochlorin ferrochelatase: ETAF_2944; uroporphyrin-III C-methyltransferase: ETAF_0088.
- Precorrin 2 <=> Sirohydrochlorin. Precorrin 2 + NAD+ <=> Sirohydrochlorin + NADH + H+ (R03947, EC 1.3.1.76). Catalysed by uroporphyrin-III C-methyltransferase / precorrin-2 dehydrogenase / sirohydrochlorin ferrochelatase: ETAF_2944.
- 3-Phospho-D-glycerate <=> 3-Phosphonooxypyruvate. 3-Phospho-D-glycerate + NAD+ <=> 3-Phosphonooxypyruvate + NADH + H+ (R01513, EC 1.1.1.95). Catalysed by D-3-phosphoglycerate dehydrogenase / 2-oxoglutarate reductase: ETAF_2679.
- Glycerone phosphate <=> Methylglyoxal. Glycerone phosphate <=> Methylglyoxal + Orthophosphate (R01016, EC 4.2.3.3). Catalysed by methylglyoxal synthase: ETAF_1189.
- D-Ribose 5-phosphate <=> 5-Phospho-alpha-D-ribose 1-diphosphate. ATP + D-Ribose 5-phosphate <=> AMP + 5-Phospho-alpha-D-ribose 1-diphosphate (R01049, EC 2.7.6.1). Catalysed by ribose-phosphate pyrophosphokinase: ETAF_1298.
- L-Serine <=> O-Acetyl-L-serine. L-Serine + Acetyl-CoA <=> O-Acetyl-L-serine + CoA (R00586, EC 2.3.1.30). Catalysed by serine O-acetyltransferase: ETAF_1770, ETAF_3118.
- Hydrogen sulfide + O-Acetyl-L-serine <=> Acetate + L-Cysteine. O-Acetyl-L-serine + Hydrogen sulfide <=> L-Cysteine + Acetate (R00897, EC 2.5.1.47). Catalysed by cysteine synthase: ETAF_1059.
- L-Serine <=> 5,10-Methylenetetrahydromethanopterin. L-Serine + 5,6,7,8-Tetrahydromethanopterin <=> 5,10-Methylenetetrahydromethanopterin + Glycine + H2O (R09099, EC 2.1.2.1). Catalysed by glycine hydroxymethyltransferase: ETAF_2559.
- 2-Phospho-D-glycerate <=> 3-Phospho-D-glycerate (R01518, EC 5.4.2.11, 5.4.2.12). Catalysed by 2,3-bisphosphoglycerate-dependent phosphoglycerate mutase: ETAF_2310; 2,3-bisphosphoglycerate-independent phosphoglycerate mutase: ETAF_3123; 2,3-bisphosphoglycerate-dependent phosphoglycerate mutase: ETAF_0495.
- alpha-D-Glucose 6-phosphate <=> beta-D-Fructose 6-phosphate (R02740, EC 5.3.1.9). Catalysed by glucose-6-phosphate isomerase: ETAF_0175.
- 4-Hydroxybenzoate <=> Phenol. 4-Hydroxybenzoate <=> Phenol + CO2 (R01238, EC 4.1.1.61). Catalysed by flavin prenyltransferase: ubiX (ETAF_2178).
- D-Gluconic acid <=> 6-Phospho-D-gluconate. ATP + D-Gluconic acid <=> ADP + 6-Phospho-D-gluconate (R01737, EC 2.7.1.12). Catalysed by gluconokinase: ETAF_0107.
- 2-Dehydro-3-deoxy-D-gluconate <=> (4S)-4,6-Dihydroxy-2,5-dioxohexanoate. 2-Dehydro-3-deoxy-D-gluconate + NAD+ <=> (4S)-4,6-Dihydroxy-2,5-dioxohexanoate + NADH + H+ (R01542, EC 1.1.1.127). Catalysed by 2-dehydro-3-deoxy-D-gluconate 5-dehydrogenase: ETAF_1712.
- L-Aspartate 4-semialdehyde <=> (2S,4S)-4-Hydroxy-2,3,4,5-tetrahydrodipicolinate. L-Aspartate 4-semialdehyde + Pyruvate <=> (2S,4S)-4-Hydroxy-2,3,4,5-tetrahydrodipicolinate + H2O (R10147, EC 4.3.3.7). Catalysed by 4-hydroxy-tetrahydrodipicolinate synthase: ETAF_1023.
- Xanthine <=> Urate. Xanthine + NAD+ + H2O <=> Urate + NADH + H+ (R02103, EC 1.17.1.4). Catalysed by xanthine dehydrogenase molybdenum-binding subunit: ETAF_0537; xanthine dehydrogenase FAD-binding subunit: ETAF_0536; xanthine dehydrogenase iron-sulfur-binding subunit: ETAF_0535.
- 5-Hydroxyisourate <=> 5-Hydroxy-2-oxo-4-ureido-2,5-dihydro-1H-imidazole-5-carboxylate. 5-Hydroxyisourate + H2O <=> 5-Hydroxy-2-oxo-4-ureido-2,5-dihydro-1H-imidazole-5-carboxylate (R06601, EC 3.5.2.17). Catalysed by 5-hydroxyisourate hydrolase: ETAF_0985.
- Ammonia <=> L-Glutamine. ATP + L-Glutamate + Ammonia <=> ADP + Orthophosphate + L-Glutamine (R00253, EC 6.3.1.2). Catalysed by glutamine synthetase: ETAF_3155.
- Dimethyl sulfide <=> Dimethyl sulfoxide. Dimethyl sulfide + Menaquinone + H2O <=> Dimethyl sulfoxide + Menaquinol (R09501, EC 1.8.5.3). Catalysed by anaerobic dimethyl sulfoxide reductase subunit A: ETAF_1986; anaerobic dimethyl sulfoxide reductase subunit B: ETAF_1985; anaerobic dimethyl sulfoxide reductase subunit C: ETAF_1984.
- 3'-Phosphoadenylyl sulfate <=> Adenylyl sulfate. 3'-Phosphoadenylyl sulfate + H2O <=> Adenylyl sulfate + Orthophosphate (R00508, EC 3.1.3.7). Catalysed by 3'(2'), 5'-bisphosphate nucleotidase: ETAF_0328.
- O-Succinyl-L-homoserine + Hydrogen sulfide <=> L-Homocysteine + Succinate (R01288, EC 2.5.1.48). Catalysed by cystathionine gamma-synthase: ETAF_3092.
- Hydrogen sulfide <=> Sulfite. Sulfite + 3 NADH + 3 H+ <=> Hydrogen sulfide + 3 NAD+ + 3 H2O (R10146). Catalysed by anaerobic sulfite reductase subunit C: ETAF_1572; anaerobic sulfite reductase subunit A: ETAF_1574; anaerobic sulfite reductase subunit B: ETAF_1573.
- Thiosulfate <=> Sulfite. Thiosulfate + Cyanide ion <=> Sulfite + Thiocyanate (R01931, EC 2.8.1.1). Catalysed by thiosulfate/3-mercaptopyruvate sulfurtransferase: ETAF_1676; thiosulfate sulfurtransferase: glpE (ETAF_3003); thiosulfate sulfurtransferase: ETAF_0714.
- Thiosulfate <=> Hydrogen sulfide. Thiosulfate + Menaquinol <=> Sulfite + Hydrogen sulfide + Menaquinone (R10149, EC 1.8.5.5). Catalysed by thiosulfate reductase / polysulfide reductase chain A: ETAF_1665; thiosulfate reductase electron transport protein: phsB (ETAF_1664); thiosulfate reductase cytochrome b subunit: ETAF_1663, ETAF_2964.
- Thiosulfate <=> Tetrathionate. Tetrathionate + 2 e- <=> 2 Thiosulfate (R10150). Catalysed by tetrathionate reductase subunit A: ETAF_1490; tetrathionate reductase subunit B: ETAF_1488; tetrathionate reductase subunit C: ETAF_1489.
- Carbamoyl phosphate <=> Ammonia + CO2. ATP + Ammonia + HCO3- <=> ADP + Carbamoyl phosphate + H2O (R00150, EC 2.7.2.2). Catalysed by carbamate kinase: yqeA (ETAF_2864).
- D-Glucose 1-phosphate <=> UDP-glucose. UTP + D-Glucose 1-phosphate <=> Diphosphate + UDP-glucose (R00289, EC 2.7.7.9). Catalysed by UTP--glucose-1-phosphate uridylyltransferase: ETAF_1118, ETAF_1394.
- UDP-glucose <=> UDP-glucuronate. UDP-glucose + H2O + 2 NAD+ <=> UDP-glucuronate + 2 NADH + 2 H+ (R00286, EC 1.1.1.22). Catalysed by UDPglucose 6-dehydrogenase: ETAF_1120.
- O-Phospho-L-serine <=> L-Serine. O-Phospho-L-serine + H2O <=> L-Serine + Orthophosphate (R00582, EC 3.1.3.3). Catalysed by phosphoserine phosphatase: ETAF_0489.
- (R)-Lactate <=> Pyruvate. (R)-Lactate + NAD+ <=> Pyruvate + NADH + H+ (R00704, EC 1.1.1.28). Catalysed by D-lactate dehydrogenase (quinone): ETAF_0976; D-lactate dehydrogenase: ETAF_1601.
- Ethanol <=> Acetaldehyde. Ethanol + NAD+ <=> Acetaldehyde + NADH + H+ (R00754, EC 1.1.1.1). Catalysed by acetaldehyde dehydrogenase / alcohol dehydrogenase: ETAF_1398; alcohol dehydrogenase: ETAF_0713.
- D-Fructose 1-phosphate <=> Glycerone phosphate. D-Fructose 1-phosphate <=> Glycerone phosphate + D-Glyceraldehyde (R02568, EC 4.1.2.13). Catalysed by fructose-bisphosphate aldolase, class II: ETAF_2685.
- D-Glucose 1-phosphate <=> alpha-D-Glucose. D-Glucose 1-phosphate + H2O <=> alpha-D-Glucose + Orthophosphate (R00947, EC 3.1.3.10). Catalysed by glucose-1-phosphatase: ETAF_1590; glucose-1-phosphatase: ETAF_3153.
- alpha-D-Glucose <=> beta-D-Glucose (R01602, EC 5.1.3.3). Catalysed by aldose 1-epimerase: ETAF_2308.
- beta-D-Glucose <=> beta-D-Glucose 6-phosphate. ATP + beta-D-Glucose <=> ADP + beta-D-Glucose 6-phosphate (R01600, EC 2.7.1.2). Catalysed by glucokinase: ETAF_1069.
- alpha-D-Glucose <=> alpha-D-Glucose 6-phosphate. ATP + alpha-D-Glucose <=> ADP + alpha-D-Glucose 6-phosphate (R01786, EC 2.7.1.2). Catalysed by glucokinase: ETAF_1069.
- D-Glucose 1-phosphate <=> alpha-D-Glucose 6-phosphate (R00959, EC 5.4.2.2). Catalysed by phosphoglucomutase: ETAF_2346.
- Butanal <=> Butanoyl-CoA. Butanal + CoA + NAD+ <=> Butanoyl-CoA + NADH + H+ (R01172, EC 1.2.1.10). Catalysed by acetaldehyde dehydrogenase / alcohol dehydrogenase: ETAF_1398.
- Butanoyl-CoA <=> Crotonoyl-CoA. Butanoyl-CoA + NAD+ <=> Crotonoyl-CoA + NADH + H+ (R01171, EC 1.3.1.44). Catalysed by enoyl-[acyl-carrier protein] reductase / trans-2-enoyl-CoA reductase (NAD+): ETAF_1690.
- Benzoyl phosphate <=> Benzoate. Benzoyl phosphate + H2O <=> Benzoate + Orthophosphate (R01421, EC 3.6.1.7). Catalysed by acylphosphatase: ETAF_1194.
- D-Glucuronate <=> D-Fructuronate (R01482, EC 5.3.1.12). Catalysed by glucuronate isomerase: ETAF_0389.
- Pyridoxamine <=> Pyridoxal. Pyridoxamine + H2O + Oxygen <=> Pyridoxal + Ammonia + Hydrogen peroxide (R01710, EC 1.4.3.5). Catalysed by pyridoxamine 5'-phosphate oxidase: ETAF_1525.
- Pyridoxine <=> Pyridoxal. Pyridoxine + Oxygen <=> Pyridoxal + Hydrogen peroxide (R01711, EC 1.4.3.5). Catalysed by pyridoxamine 5'-phosphate oxidase: ETAF_1525.
- L-Homoserine <=> O-Phospho-L-homoserine. ATP + L-Homoserine <=> ADP + O-Phospho-L-homoserine (R01771, EC 2.7.1.39). Catalysed by homoserine kinase: ETAF_0514.
- O-Phospho-L-homoserine <=> L-Threonine. O-Phospho-L-homoserine + H2O <=> L-Threonine + Orthophosphate (R01466, EC 4.2.3.1). Catalysed by threonine synthase: ETAF_0515.
- L-Threonine <=> Glycine. L-Threonine <=> Glycine + Acetaldehyde (R00751, EC 4.1.2.48). Catalysed by threonine aldolase: ETAF_2012.
- L-Homoserine <=> L-Aspartate 4-semialdehyde. L-Homoserine + NAD+ <=> L-Aspartate 4-semialdehyde + NADH + H+ (R01773, EC 1.1.1.3). Catalysed by bifunctional aspartokinase / homoserine dehydrogenase 1: ETAF_0513; bifunctional aspartokinase / homoserine dehydrogenase 2: ETAF_3091.
- L-Homoserine <=> L-Aspartate 4-semialdehyde. L-Homoserine + NADP+ <=> L-Aspartate 4-semialdehyde + NADPH + H+ (R01775, EC 1.1.1.3). Catalysed by bifunctional aspartokinase / homoserine dehydrogenase 1: ETAF_0513; bifunctional aspartokinase / homoserine dehydrogenase 2: ETAF_3091.
- L-Homoserine <=> O-Succinyl-L-homoserine. Succinyl-CoA + L-Homoserine <=> CoA + O-Succinyl-L-homoserine (R01777, EC 2.3.1.46). Catalysed by homoserine O-acetyltransferase/O-succinyltransferase: ETAF_1028; homoserine O-succinyltransferase/O-acetyltransferase: ETAF_2878.
- D-Mannonate <=> D-Fructuronate. D-Mannonate + NAD+ <=> D-Fructuronate + NADH + H+ (R02454, EC 1.1.1.57). Catalysed by fructuronate reductase: ETAF_2067.
- Trimethylamine N-oxide <=> Trimethylamine. Trimethylamine + 2 Ferricytochrome c + H2O <=> Trimethylamine N-oxide + 2 Ferrocytochrome c + 2 H+ (R02560, EC 1.7.2.3). Catalysed by trimethylamine-N-oxide reductase (cytochrome c): ETAF_0259; trimethylamine-N-oxide reductase (cytochrome c): ETAF_2061.
- N-Succinyl-LL-2,6-diaminoheptanedioate <=> LL-2,6-Diaminoheptanedioate. N-Succinyl-LL-2,6-diaminoheptanedioate + H2O <=> Succinate + LL-2,6-Diaminoheptanedioate (R02734, EC 3.5.1.18). Catalysed by succinyl-diaminopimelate desuccinylase: ETAF_1033.
- LL-2,6-Diaminoheptanedioate <=> meso-2,6-Diaminoheptanedioate (R02735, EC 5.1.1.7). Catalysed by diaminopimelate epimerase: ETAF_0094.
- meso-2,6-Diaminoheptanedioate <=> L-Lysine. meso-2,6-Diaminoheptanedioate <=> L-Lysine + CO2 (R00451, EC 4.1.1.20). Catalysed by diaminopimelate decarboxylase: pvsE (ETAF_1781), ETAF_2645.
- L-Fucose <=> L-Fuculose (R03163, EC 5.3.1.25, 5.3.1.3). Catalysed by L-fucose/D-arabinose isomerase: ETAF_0252.
- L-Fuculose <=> L-Fuculose 1-phosphate. ATP + L-Fuculose <=> ADP + L-Fuculose 1-phosphate (R03241, EC 2.7.1.51). Catalysed by L-fuculokinase: ETAF_0251.
- L-Fuculose 1-phosphate <=> (S)-Lactaldehyde + Glycerone phosphate. L-Fuculose 1-phosphate <=> Glycerone phosphate + (S)-Lactaldehyde (R02262, EC 4.1.2.17). Catalysed by L-fuculose-phosphate aldolase: ETAF_0254.
- D-Fructose <=> D-Fructose 1-phosphate. Protein N(pi)-phospho-L-histidine + D-Fructose <=> Protein histidine + D-Fructose 1-phosphate (R03232, EC 2.7.1.202). Catalysed by fructose PTS system EIIBC or EIIC component: ETAF_2076.
- 3-Hydroxy-3-(4-methylpent-3-en-1-yl)glutaryl-CoA <=> 7-Methyl-3-oxo-6-octenoyl-CoA. 3-Hydroxy-3-(4-methylpent-3-en-1-yl)glutaryl-CoA <=> 7-Methyl-3-oxo-6-octenoyl-CoA + Acetate (R08090, EC 4.1.3.4). Catalysed by hydroxymethylglutaryl-CoA lyase: ETAF_1159.
- O-Phospho-L-serine <=> 3-Phosphonooxypyruvate. O-Phospho-L-serine + 2-Oxoglutarate <=> 3-Phosphonooxypyruvate + L-Glutamate (R04173, EC 2.6.1.52). Catalysed by phosphoserine aminotransferase: ETAF_1970.
- 2,3,4,5-Tetrahydrodipicolinate <=> (2S,4S)-4-Hydroxy-2,3,4,5-tetrahydrodipicolinate. 2,3,4,5-Tetrahydrodipicolinate + NAD+ + H2O <=> (2S,4S)-4-Hydroxy-2,3,4,5-tetrahydrodipicolinate + NADH + H+ (R04198, EC 1.17.1.8). Catalysed by 4-hydroxy-tetrahydrodipicolinate reductase: ETAF_0538.
- 2,3,4,5-Tetrahydrodipicolinate <=> (2S,4S)-4-Hydroxy-2,3,4,5-tetrahydrodipicolinate. 2,3,4,5-Tetrahydrodipicolinate + NADP+ + H2O <=> (2S,4S)-4-Hydroxy-2,3,4,5-tetrahydrodipicolinate + NADPH + H+ (R04199, EC 1.17.1.8). Catalysed by 4-hydroxy-tetrahydrodipicolinate reductase: ETAF_0538.
- 2,3,4,5-Tetrahydrodipicolinate <=> N-Succinyl-2-L-amino-6-oxoheptanedioate. Succinyl-CoA + 2,3,4,5-Tetrahydrodipicolinate + H2O <=> CoA + N-Succinyl-2-L-amino-6-oxoheptanedioate (R04365, EC 2.3.1.117). Catalysed by 2,3,4,5-tetrahydropyridine-2,6-dicarboxylate N-succinyltransferase: ETAF_0676.
- N-Succinyl-LL-2,6-diaminoheptanedioate <=> N-Succinyl-2-L-amino-6-oxoheptanedioate. N-Succinyl-LL-2,6-diaminoheptanedioate + 2-Oxoglutarate <=> N-Succinyl-2-L-amino-6-oxoheptanedioate + L-Glutamate (R04475, EC 2.6.1.17). Catalysed by acetylornithine/N-succinyldiaminopimelate aminotransferase: ETAF_2938.
- Chloroacetic acid <=> Glycolate. Chloroacetic acid + H2O <=> Glycolate + Hydrochloric acid (R05287, EC 3.8.1.2). Catalysed by 2-haloacid dehalogenase: ETAF_2758.
- trans-3-Chloro-2-propene-1-ol <=> trans-3-Chloroallyl aldehyde. trans-3-Chloro-2-propene-1-ol + NAD+ <=> trans-3-Chloroallyl aldehyde + NADH + H+ (R05233, EC 1.1.1.1). Catalysed by acetaldehyde dehydrogenase / alcohol dehydrogenase: ETAF_1398; alcohol dehydrogenase: ETAF_0713.
- cis-3-Chloro-2-propene-1-ol <=> cis-3-Chloroallyl aldehyde. cis-3-Chloro-2-propene-1-ol + NAD+ <=> cis-3-Chloroallyl aldehyde + NADH + H+ (R05234, EC 1.1.1.1). Catalysed by acetaldehyde dehydrogenase / alcohol dehydrogenase: ETAF_1398; alcohol dehydrogenase: ETAF_0713.
- D-Mannonate <=> 2-Dehydro-3-deoxy-D-gluconate. D-Mannonate <=> 2-Dehydro-3-deoxy-D-gluconate + H2O (R05606, EC 4.2.1.8). Catalysed by mannonate dehydratase: ETAF_2066.
- 1-Hydroxymethylnaphthalene <=> 1-Naphthaldehyde. 1-Hydroxymethylnaphthalene + NAD+ <=> 1-Naphthaldehyde + NADH + H+ (R06917, EC 1.1.1.1). Catalysed by acetaldehyde dehydrogenase / alcohol dehydrogenase: ETAF_1398; alcohol dehydrogenase: ETAF_0713.
- (2-Naphthyl)methanol <=> 2-Naphthaldehyde. (2-Naphthyl)methanol + NAD+ <=> 2-Naphthaldehyde + NADH + H+ (R06927, EC 1.1.1.1). Catalysed by acetaldehyde dehydrogenase / alcohol dehydrogenase: ETAF_1398; alcohol dehydrogenase: ETAF_0713.
- 3-Hydroxy-5-oxohexanoate <=> 3-Hydroxy-5-oxohexanoyl-CoA. 3-Hydroxy-5-oxohexanoate + Acetyl-CoA <=> 3-Hydroxy-5-oxohexanoyl-CoA + Acetate (R07832, EC 2.8.3.8). Catalysed by acetate CoA/acetoacetate CoA-transferase alpha subunit: ETAF_1820, pcaI (ETAF_1916); acetate CoA/acetoacetate CoA-transferase beta subunit: ETAF_1821, ETAF_1917.
- Trinitrotoluene <=> 4-Hydroxylamino-2,6-dinitrotoluene. Trinitrotoluene + 2 NADPH + 2 H+ <=> 4-Hydroxylamino-2,6-dinitrotoluene + 2 NADP+ + H2O (R08014, EC 1.-.-.-). Catalysed by nitroreductase: ETAF_2031; nitroreductase / dihydropteridine reductase: ETAF_0853.
- 2,4-Diamino-6-nitrotoluene <=> 2,4-Diamino-6-hydroxylaminotoluene (R08034, EC 1.12.99.6). Catalysed by hydrogenase large subunit: ETAF_2136, ETAF_2729; hydrogenase small subunit: ETAF_2139, ETAF_2730.
- Trinitrotoluene <=> 4-Hydroxylamino-2,6-dinitrotoluene. Trinitrotoluene + 2 NADH + 2 H+ <=> 4-Hydroxylamino-2,6-dinitrotoluene + 2 NAD+ + H2O (R08017, EC 1.-.-.-). Catalysed by nitroreductase: ETAF_2031; nitroreductase / dihydropteridine reductase: ETAF_0853.
- Trinitrotoluene <=> 2-Hydroxylamino-4,6-dinitrotoluene. Trinitrotoluene + 2 NADH + 2 H+ <=> 2-Hydroxylamino-4,6-dinitrotoluene + 2 NAD+ + H2O (R08042, EC 1.-.-.-). Catalysed by nitroreductase: ETAF_2031; nitroreductase / dihydropteridine reductase: ETAF_0853.
- (R)-Lactate <=> Methylglyoxal. (R)-Lactate <=> Methylglyoxal + H2O (R09796, EC 4.2.1.130). Catalysed by D-lactate dehydratase / protein deglycase: hchA (ETAF_1847).

Other genes on the map
- ETAF_1711: 4-deoxy-L-threo-5-hexosulose-uronate ketol-isomerase [K01815; EC 5.3.1.17]
- ETAF_0250: L-fucose mutarotase [K02431; EC 5.1.3.29]
- torC (ETAF_0260): Functional role page for Cytochrome c-type protein TorC [K03532]
- torY (ETAF_2060): Functional role page for Cytochrome c-type protein TorY [K03532]
- ETAF_0258: hypothetical protein [K03533]
- ETAF_2549: Ferredoxin [K04755]

Modules complete in this genome
- Pentose phosphate pathway (Pentose phosphate cycle) (M00004)
- Pentose phosphate pathway, oxidative phase, glucose-6P => ribulose-5P (M00006)
- Pentose phosphate pathway, non-oxidative phase, fructose-6P => ribose-5P (M00007)
- Entner-Doudoroff pathway, glucose-6P => glyceraldehyde-3P + pyruvate (M00008)
- Ascorbate degradation, ascorbate => D-xylulose-5P (M00550)
- Galacturonate degradation, bacteria, galacturonate => pyruvate + glyceraldehyde-3P (M00631)
- Phosphate acetyltransferase-acetate kinase pathway, acetyl-CoA => acetate (M00579)
- CAM (Crassulacean acid metabolism), dark (M00168)

Related pathways
- Glycolysis / Gluconeogenesis; Citrate cycle (TCA cycle); Pentose phosphate pathway; Fructose and mannose metabolism; Ascorbate and aldarate metabolism; Purine metabolism; Glycine, serine and threonine metabolism; Lysine biosynthesis; Lysine degradation; Tyrosine metabolism; Phenylalanine metabolism; Benzoate degradation; Inositol phosphate metabolism; Pyruvate metabolism; Chloroalkane and chloroalkene degradation; Naphthalene degradation; Aminobenzoate degradation; Glyoxylate and dicarboxylate metabolism; Nitrotoluene degradation; Methane metabolism; Carbon fixation by Calvin cycle; Other carbon fixation pathways; Vitamin B6 metabolism; Nicotinate and nicotinamide metabolism; Nitrogen metabolism; Sulfur metabolism
